One subsystem of Lactobacillus reuteri strain KLR3005 (Tjmoutinho/Lactobacillus), a genome-scale metabolic model of Limosilactobacillus reuteri: 9 reactions and 6 genes.
The model file names no subsystems; reactions are grouped by the subsystem or pathway that their identifiers have in BiGG, VMH, KEGG or MetaCyc, so a group may be only a fragment of its pathway.

1. L-Tyrosine:2-oxoglutarate aminotransferase, EC 2.6.1.1, 2.6.1.5, 2.6.1.57
   2-Oxoglutarate + L-Tyrosine <=> L-Glutamate + p-hydroxyphenylpyruvate  (cytosol)
   Genes: 1598_._302_._peg_._1811 or 1598_._302_._peg_._1885 or 1598_._302_._peg_._690

2. O-Succinylbenzoate:CoA ligase (AMP-forming), EC 6.2.1.26
   ATP + CoA + Succinylbenzoate => PPi + AMP + H+ + Succinylbenzoyl-CoA  (cytosol)
   Genes: 1598_._302_._peg_._342 or 1598_._302_._peg_._460

3. 4-(2-carboxyphenyl)-4-oxobutanoyl-CoA dehydratase (cyclizing), EC 4.1.3.36
   H+ + Succinylbenzoyl-CoA => H2O + 1,4-Dihydroxy-2-naphthoyl-CoA  (cytosol)
   Genes: 1598_._302_._peg_._459

4. rxn03397_c, EC 2.1.1.201
   S-Adenosyl-L-methionine + 2-Octaprenyl-6-methoxy-1,4-benzoquinone => S-Adenosyl-homocysteine + H+ + 2-Octaprenyl-3-methyl-6-methoxy-1,4-benzoquinone  (cytosol)

5. 2-Octaprenyl-3-methyl-6-methoxy-1,4-benzoquinone ,NADPH2:oxygen oxidoreductase, EC 1.14.13.-
   NADPH + O2 + H+ + 2-Octaprenyl-3-methyl-6-methoxy-1,4-benzoquinone => H2O + NADP + 2-Octaprenyl-3-methyl-5-hydroxy-6-methoxy-1,4-benzoquinone  (cytosol)

6. 3-demethylubiquinone-9 3-o-methyltransferase, EC 2.1.1.64
   S-Adenosyl-L-methionine + 2-Octaprenyl-3-methyl-5-hydroxy-6-methoxy-1,4-benzoquinone => S-Adenosyl-homocysteine + H+ + Ubiquinone-8  (cytosol)

7. S-adenosyl-L-methionine:3-(all-trans-octaprenyl)benzene-1,2-diol 2-O-methyltransferase, EC 2.1.1.222
   S-Adenosyl-L-methionine + 2-Octaprenyl-6-hydroxyphenol => S-Adenosyl-homocysteine + H+ + 2-Octaprenyl-6-methoxyphenol  (cytosol)

8. all-trans-octaprenyl-diphosphate:4-hydroxybenzoate 3-octaprenyltransferase, EC 2.5.1.-, 2.5.1.39
   4-Hydroxybenzoate + Farnesylfarnesylgeraniol => PPi + H+ + 3-Octaprenyl-4-hydroxybenzoate  (cytosol)

9. 3-octaprenyl-4-hydroxybenzoate carboxy-lyase, EC 4.1.1.-
   H+ + 3-Octaprenyl-4-hydroxybenzoate => CO2 + 2-Octaprenylphenol  (cytosol)

Subsystem: Ubiquinone and other terpenoid-quinone biosynthesis